One subsystem of Ltho_harm (saranicolesousa/S4WC), a genome-scale metabolic model of an organism or community that the file does not name: 6 reactions and 9 genes.
The model file names no subsystems; reactions are grouped by the subsystem or pathway that their identifiers have in BiGG, VMH, KEGG or MetaCyc, so a group may be only a fragment of its pathway.

reaction | equation | compartment | EC | gene rule | PMID
Phenethylamine:oxygen oxidoreductase (deaminating) (1.4.3.4|1.4.3.21) | 2-phenylethanaminium + water + dioxygen => hydrogen peroxide + ammonium + phenylacetaldehyde | cytosol | 1.4.3.4, 1.4.3.21 | XP_002553025.1 | -
Phenylacetaldehyde:NAD+ oxidoreductase (1.2.1.5|1.2.1.39) | water + NAD(1-) + phenylacetaldehyde => 2 H+ + NADH(2-) + phenylacetate | cytosol | 1.2.1.5, 1.2.1.39 | XP_002554007.1 or XP_002552753.1 or XP_002551665.1 or XP_002552921.1 | -
Aldehyde:NADP+ oxidoreductase (1.2.1.5) | 2 H+ + NADPH(4-) + phenylacetate => water + NADP(3-) + phenylacetaldehyde | cytosol | 1.2.1.5 | XP_002554007.1 or XP_002552753.1 or XP_002551665.1 or XP_002552921.1 | -
2-phenylacetamide amidohydrolase (3.5.1.4) | 2-phenylacetamide + water => ammonium + phenylacetate | cytosol | 3.5.1.4 | XP_002552237.1 or XP_002552433.1 | -
L-Phenylalanine:2-oxoglutarate aminotransferase (2.6.1.1|2.6.1.5|2.6.1.9|2.6.1.57) | L-glutamate + keto-phenylpyruvate <=> 2-oxoglutarate + L-phenylalanine zwitterion | cytosol | 2.6.1.1, 2.6.1.5, 2.6.1.9, 2.6.1.57 | XP_002553813.1 or XP_002555128.1 | -
L-phenylalanine:pyruvate aminotransferase (2.6.1.58) | L-phenylalanine zwitterion + pyruvate <=> L-alanine zwitterion + keto-phenylpyruvate | cytosol | 2.6.1.58 | XP_002555128.1 or XP_002553813.1 | -

Subsystem: Phenylalanine metabolism